Valine, leucine and isoleucine degradation in Hoylesella oralis ATCC 33269
Subsystem of 873533.3 (emmamglass/ProbioticsAndWomensHealth), a genome-scale metabolic model of Hoylesella oralis ATCC 33269. It holds 11 reactions and 5 genes.
The model file names no subsystems; reactions are grouped by the subsystem or pathway that their identifiers have in BiGG, VMH, KEGG or MetaCyc, so a group may be only a fragment of its pathway.
Identifiers like ddf:DEFDS_1228 are KEGG genes, often of other species, which seem to stand in for this genome's matching genes.

reaction | equation | compartment | EC | gene rule | PMID
Propionyl-Coa Carboxylase | ATP + Propionyl-CoA + H2CO3 → D-methylmalonyl-CoA + ADP + Phosphate + H+ | cytosol | 6.4.1.3 | ddf:DEFDS_1228 | -
Valine Transaminase | L-Valine + 2-Oxoglutarate ⇌ 3-Methyl-2-oxobutanoate + L-Glutamate | cytosol | 2.6.1.42, 2.6.1.6 | poc:NCTC13071_02181 | -
Isoleucine Transaminase | L-Isoleucine + 2-Oxoglutarate ⇌ 3MOP + L-Glutamate | cytosol | 2.6.1.42 | poc:NCTC13071_02181 | -
BRANCHED-CHAINAMINOTRANSFERLEU-RXN | L-Leucine + 2-Oxoglutarate ⇌ 4MOP + L-Glutamate | cytosol | 2.6.1.42, 2.6.1.6, 2.6.1.67 | poc:NCTC13071_02181 | -
3-methyl-2-oxobutanoate dehydrogenase, 4-Methyl-2-oxopentanoate transforming | TPP + H+ + 4MOP ⇌ 3-Methyl-1-hydroxybutyl-TPP + CO2 | cytosol | 1.2.4.4 | stq:Spith_2022 | -
3-methyl-2-oxobutanoate dehydrogenase, 3-Methyl-2-oxopentanoate transforming | TPP + H+ + 3MOP ⇌ 2-Methyl-1-hydroxybutyl-TPP + CO2 | cytosol | 1.2.4.4 | stq:Spith_2022 | -
3-methyl-2-oxobutanoate dehydrogenase | TPP + H+ + 3-Methyl-2-oxobutanoate ⇌ CO2 + 2-Methyl-1-hydroxypropyl-TPP | cytosol | 1.2.4.4 | stq:Spith_2022 | -
3-methyl-2-oxobutanoate dehydrogenase, 2-Methyl-1-hydroxypropyl-ThPP transforming | 2-Methyl-1-hydroxypropyl-TPP + Lipoamide ⇌ TPP + S-(2-Methylpropionyl)-dihydrolipoamide | cytosol | 1.2.4.4 | stq:Spith_2022 | -
(S)-Methylmalonate semialdehyde:NAD+ oxidoreductase | 3-Oxo-2-methylpropanoate + H2O + NAD ⇌ Methylmalonate + NADH + 2 H+ | cytosol | 1.2.1.3 | sld:T261_0279 | -
Isovaleryl-Coa Dehydrogenase | Isovaleryl-CoA + FAD ⇌ Dimethylacryloyl-CoA + FADH2 | cytosol | 1.3.8.4, 1.3.99.10, 1.3.99.3 | laj:A0128_11770 | -
(S)-3-Hydroxy-3-Methylglutaryl-Coa Hydro-Lyase (Trans-3-Methylglutaconyl-Coa-Forming) | HMG-CoA ⇌ 3-Methylglutaconyl-CoA + H2O | cytosol | 4.2.1.18 | - | -